Metabolic pathways - Sinocyclocheilus grahami (golden-line barbel) (part 13 of 14)
KEGG pathway sgh01100
Organism: Sinocyclocheilus grahami (golden-line barbel) (Eukaryotes > Animals > Fishes > Cypriniformes)
Projected from a reference pathway through KEGG orthologs, so not all of it need apply to this organism.

## Further reactions
Protein lysine <=> Protein N6-methyl-L-lysine. Protein lysine + S-Adenosyl-L-methionine <=> Protein N6-methyl-L-lysine + S-Adenosyl-L-homocysteine (R03875, EC 2.1.1.354, 2.1.1.355, 2.1.1.356, 2.1.1.357, 2.1.1.359, 2.1.1.360, 2.1.1.361, 2.1.1.364, 2.1.1.367, 2.1.1.370, 2.1.1.371, 2.1.1.60). Catalysed by [histone H3]-lysine9 N-methyltransferase (ecotropic virus integration site 1 protein): 107582226, 107587798; [histone H3]-lysine4 N-trimethyltransferase ASH1L: 107589474, 107596620, 107598430, 107599509; [histone H3]-lysine4 N-trimethyltransferase MLL1: kmt2a (107585544), 107601691; [histone H3]-lysine4 N-trimethyltransferase MLL2: 107563643, kmt2d (107570495); [histone H3]-lysine4 N-trimethyltransferase MLL3: kmt2ca (107550009), 107557235, 107559353, kmt2cb (107593836); [histone H3]-lysine4 N-trimethyltransferase MLL5: kmt2e (107590817), 107590964; [histone H3]-lysine9 N-trimethyltransferase SUV39H: suv39h1a (107549953), suv39h1b (107550505), 107571686, 107591797; [histone H3]-lysine9 N-trimethyltransferase EHMT: ehmt1b (107548795), 107566127, ehmt2 (107566632), 107595675; [histone H3]-lysine4 N-trimethyltransferase SETD1: 107550568, 107554121, setd1bb (107555095), 107558115, 107582993; [histone H3]-lysine36 N-trimethyltransferase: 107581536, 107596709; [histone H3]-lysine36 N-dimethyltransferase NSD2: 107556918, 107585219; [histone H3]-lysine4 N-dimethyltransferase / [histone H3]-lysine27 N-dimethyltransferase: nsd3 (107553696); [histone H3]-lysine4/36 N-trimethyltransferase SMYD: smyd1b (107569675), 107574479, smyd2a (107592771), 107592980, 107594786, smyd1a (107597934); [histone H3]-lysine79 N-trimethyltransferase: 107586394, 107593341; [histone H4]-lysine20 N-methyltransferase SETD8: kmt5ab (107548535), 107554512, 107556037, 107578348, kmt5aa (107588935); [histone H3]-lysine27 N-trimethyltransferase EZH2: 107549206, 107595131; [histone H3]-lysine4 N-methyltransferase: setd7 (107550878); [histone H3]-lysine9 N-trimethyltransferase PRDM2: 107551118, 107556481, prdm2b (107565557), 107591769; [histone H3]-lysine36 N-dimethyltransferase SETMAR: setmar (107582368); [histone H3]-lysine4 N-trimethyltransferase MLL4: kmt2bb (107571391), 107585719, 107589473, 107599517; [histone H3]-lysine36 N-dimethyltransferase NSD1: 107587202, 107594901, nsd1a (107594938); [histone H3]-lysine27 N-trimethyltransferase EZH1: ezh1 (107590376), 107601290; [histone H3]-lysine9 N-trimethyltransferase SETDB2: setdb2 (107570068); calmodulin-lysine N-methyltransferase: 107585255, camkmt (107602502); [histone H4]-lysine20 N-methyltransferase PRDM6: prdm6 (107573249); [histone H3]-lysine4 N-trimethyltransferase PRDM7/9: 107560549, 107598026; [histone H3]-lysine9 N-methyltransferase: 107595763, prdm16 (107602466).
Protein N6-methyl-L-lysine <=> Protein N6,N6-dimethyl-L-lysine. S-Adenosyl-L-methionine + Protein N6-methyl-L-lysine <=> S-Adenosyl-L-homocysteine + Protein N6,N6-dimethyl-L-lysine (R04866, EC 2.1.1.354, 2.1.1.355, 2.1.1.356, 2.1.1.357, 2.1.1.359, 2.1.1.360, 2.1.1.362, 2.1.1.370, 2.1.1.371, 2.1.1.60). Catalysed by [histone H3]-lysine4 N-trimethyltransferase ASH1L: 107589474, 107596620, 107598430, 107599509; [histone H3]-lysine4 N-trimethyltransferase MLL1: kmt2a, 107601691; [histone H3]-lysine4 N-trimethyltransferase MLL2: 107563643, kmt2d; [histone H3]-lysine4 N-trimethyltransferase MLL3: kmt2ca, 107557235, 107559353, kmt2cb; [histone H3]-lysine4 N-trimethyltransferase MLL5: kmt2e, 107590964; [histone H3]-lysine9 N-trimethyltransferase SUV39H: suv39h1a, suv39h1b, 107571686, 107591797; [histone H3]-lysine9 N-trimethyltransferase EHMT: ehmt1b, 107566127, ehmt2, 107595675; [histone H3]-lysine4 N-trimethyltransferase SETD1: 107550568, 107554121, setd1bb, 107558115, 107582993; [histone H3]-lysine36 N-trimethyltransferase: 107581536, 107596709; [histone H3]-lysine36 N-dimethyltransferase NSD2: 107556918, 107585219; [histone H3]-lysine4 N-dimethyltransferase / [histone H3]-lysine27 N-dimethyltransferase: nsd3; [histone H3]-lysine4/36 N-trimethyltransferase SMYD: smyd1b, 107574479, smyd2a, 107592980, 107594786, smyd1a; [histone H3]-lysine79 N-trimethyltransferase: 107586394, 107593341; [histone H4]-N-methyl-L-lysine20 N-methyltransferase: 107563992, 107583067, 107583742, kmt5b (107596936); [histone H3]-lysine27 N-trimethyltransferase EZH2: 107549206, 107595131; [histone H3]-lysine9 N-trimethyltransferase PRDM2: 107551118, 107556481, prdm2b, 107591769; [histone H3]-lysine36 N-dimethyltransferase SETMAR: setmar; [histone H3]-lysine4 N-trimethyltransferase MLL4: kmt2bb, 107585719, 107589473, 107599517; [histone H3]-lysine36 N-dimethyltransferase NSD1: 107587202, 107594901, nsd1a; [histone H3]-lysine27 N-trimethyltransferase EZH1: ezh1, 107601290; [histone H3]-lysine9 N-trimethyltransferase SETDB2: setdb2; calmodulin-lysine N-methyltransferase: 107585255, camkmt; [histone H3]-lysine4 N-trimethyltransferase PRDM7/9: 107560549, 107598026.
Protein N6,N6-dimethyl-L-lysine <=> Protein N6,N6,N6-trimethyl-L-lysine. S-Adenosyl-L-methionine + Protein N6,N6-dimethyl-L-lysine <=> S-Adenosyl-L-homocysteine + Protein N6,N6,N6-trimethyl-L-lysine (R04867, EC 2.1.1.354, 2.1.1.355, 2.1.1.356, 2.1.1.359, 2.1.1.360, 2.1.1.366, 2.1.1.60). Catalysed by [histone H3]-lysine4 N-trimethyltransferase ASH1L: 107589474, 107596620, 107598430, 107599509; [histone H3]-lysine4 N-trimethyltransferase MLL1: kmt2a, 107601691; [histone H3]-lysine4 N-trimethyltransferase MLL2: 107563643, kmt2d; [histone H3]-lysine4 N-trimethyltransferase MLL3: kmt2ca, 107557235, 107559353, kmt2cb; [histone H3]-lysine4 N-trimethyltransferase MLL5: kmt2e, 107590964; [histone H3]-lysine9 N-trimethyltransferase SUV39H: suv39h1a, suv39h1b, 107571686, 107591797; [histone H3]-lysine9 N-trimethyltransferase EHMT: ehmt1b, 107566127, ehmt2, 107595675; [histone H3]-N6,N6-dimethyl-lysine9 N-methyltransferase: setdb1b (107573682), 107582057, 107589406, 107599511; [histone H3]-lysine4 N-trimethyltransferase SETD1: 107550568, 107554121, setd1bb, 107558115, 107582993; [histone H3]-lysine36 N-trimethyltransferase: 107581536, 107596709; [histone H3]-lysine36 N-dimethyltransferase NSD2: 107556918, 107585219; [histone H3]-lysine4 N-dimethyltransferase / [histone H3]-lysine27 N-dimethyltransferase: nsd3; [histone H3]-lysine4/36 N-trimethyltransferase SMYD: smyd1b, 107574479, smyd2a, 107592980, 107594786, smyd1a; [histone H3]-lysine79 N-trimethyltransferase: 107586394, 107593341; [histone H3]-lysine27 N-trimethyltransferase EZH2: 107549206, 107595131; [histone H3]-lysine9 N-trimethyltransferase PRDM2: 107551118, 107556481, prdm2b, 107591769; [histone H3]-lysine4 N-trimethyltransferase MLL4: kmt2bb, 107585719, 107589473, 107599517; [histone H3]-lysine36 N-dimethyltransferase NSD1: 107587202, 107594901, nsd1a; [histone H3]-lysine27 N-trimethyltransferase EZH1: ezh1, 107601290; [histone H3]-lysine9 N-trimethyltransferase SETDB2: setdb2; calmodulin-lysine N-methyltransferase: 107585255, camkmt; [histone H3]-lysine4 N-trimethyltransferase PRDM7/9: 107560549, 107598026.
Glutaminyl-tRNA <=> L-Glutamyl-tRNA(Gln). Glutaminyl-tRNA + L-Glutamate + Orthophosphate + ADP <=> L-Glutamyl-tRNA(Gln) + L-Glutamine + ATP + H2O (R03905, EC 6.3.5.7). Catalysed by aspartyl-tRNA(Asn)/glutamyl-tRNA(Gln) amidotransferase subunit A: 107583393, qrsl1 (107583606); aspartyl-tRNA(Asn)/glutamyl-tRNA(Gln) amidotransferase subunit B: gatb (107600636); aspartyl-tRNA(Asn)/glutamyl-tRNA(Gln) amidotransferase subunit C: 107595969, 107597333.
Chondroitin <=> Dermatan (R04104, EC 5.1.3.19). Catalysed by chondroitin-glucuronate 5-epimerase: 107548286, 107561961, 107565442, 107570664, 107584692.
3-Hydroxyisovaleryl-CoA <=> 3-Methylcrotonyl-CoA. 3-Hydroxyisovaleryl-CoA <=> 3-Methylcrotonyl-CoA + H2O (R04137, EC 4.2.1.17). Catalysed by enoyl-CoA hydratase: echs1, 107601864; enoyl-CoA hydratase / 3-hydroxyacyl-CoA dehydrogenase / 3,2-trans-enoyl-CoA isomerase: ehhadh; enoyl-CoA hydratase / long-chain 3-hydroxyacyl-CoA dehydrogenase: 107550361, hadhaa, 107594700, 107600864.
2-Acyl-1-alkyl-sn-glycero-3-phosphate <=> 1-Alkyl-2-acylglycerol. 2-Acyl-1-alkyl-sn-glycero-3-phosphate + H2O <=> 1-Alkyl-2-acylglycerol + Orthophosphate (R04162, EC 3.1.3.4). Catalysed by phospholipid phosphatase: 107558288, 107562545, 107569666, plpp1, 107573347, plpp3, 107586402, plpp2b, 107597805, 107599313, 107600189, ppap2d.
Globoside <=> alpha-D-Galactosyl-(1->4)-beta-D-galactosyl-(1->4)-beta-D-glucosyl-(1<->1)-ceramide. alpha-D-Galactosyl-(1->4)-beta-D-galactosyl-(1->4)-beta-D-glucosyl-(1<->1)-ceramide + N-Acetyl-D-galactosamine <=> Globoside + H2O (R04184, EC 3.2.1.52). Catalysed by hexosaminidase: hexb, 107595259.
alpha-D-Galactosyl-(1->4)-beta-D-galactosyl-(1->4)-beta-D-glucosyl-(1<->1)-ceramide <=> Lactosylceramide. alpha-D-Galactosyl-(1->4)-beta-D-galactosyl-(1->4)-beta-D-glucosyl-(1<->1)-ceramide + H2O <=> D-Galactose + Lactosylceramide (R03618, EC 3.2.1.22). Catalysed by alpha-galactosidase: gla.
(2S,3S)-3-Hydroxy-2-methylbutanoyl-CoA <=> 2-Methylacetoacetyl-CoA. (2S,3S)-3-Hydroxy-2-methylbutanoyl-CoA + NAD+ <=> 2-Methylacetoacetyl-CoA + NADH + H+ (R04203, EC 1.1.1.178, 1.1.1.35). Catalysed by 3-hydroxyacyl-CoA dehydrogenase: hadh, 107594428; enoyl-CoA hydratase / 3-hydroxyacyl-CoA dehydrogenase / 3,2-trans-enoyl-CoA isomerase: ehhadh; 3-hydroxyacyl-CoA dehydrogenase / 3-hydroxy-2-methylbutyryl-CoA dehydrogenase: 107560905, 107562460.
(2S,3S)-3-Hydroxy-2-methylbutanoyl-CoA <=> 2-Methylbut-2-enoyl-CoA. (2S,3S)-3-Hydroxy-2-methylbutanoyl-CoA <=> 2-Methylbut-2-enoyl-CoA + H2O (R04204, EC 4.2.1.17). Catalysed by enoyl-CoA hydratase: echs1, 107601864; enoyl-CoA hydratase / 3-hydroxyacyl-CoA dehydrogenase / 3,2-trans-enoyl-CoA isomerase: ehhadh; enoyl-CoA hydratase / long-chain 3-hydroxyacyl-CoA dehydrogenase: 107550361, hadhaa, 107594700, 107600864.
2-Methylbut-2-enoyl-CoA <=> (S)-2-Methylbutanoyl-CoA. (S)-2-Methylbutanoyl-CoA + Acceptor <=> 2-Methylbut-2-enoyl-CoA + Reduced acceptor (R03172, EC 1.3.8.1, 1.3.8.5, 1.3.8.7). Catalysed by butyryl-CoA dehydrogenase: 107567748, 107589029; acyl-CoA dehydrogenase: 107584839, 107602542; short-chain 2-methylacyl-CoA dehydrogenase: 107574492, 107580754.
2-Aminoethylphosphonate <=> CMP-2-aminoethylphosphonate. CTP + 2-Aminoethylphosphonate <=> Diphosphate + CMP-2-aminoethylphosphonate (R04247, EC 2.7.7.14). Catalysed by ethanolamine-phosphate cytidylyltransferase: 107555076, 107586950, pcyt2.
CMP-2-aminoethylphosphonate <=> Diacylglyceryl-2-aminoethylphosphonate. CMP-2-aminoethylphosphonate + 1,2-Diacyl-sn-glycerol <=> CMP + Diacylglyceryl-2-aminoethylphosphonate (R04920, EC 2.7.8.1). Catalysed by ethanolaminephosphotransferase: 107549067, selenoi; choline/ethanolamine phosphotransferase: 107557199, cept1b, 107598985.
trans-3-Hydroxy-L-proline <=> 1-Pyrroline-2-carboxylate. trans-3-Hydroxy-L-proline <=> 1-Pyrroline-2-carboxylate + H2O (R04374, EC 4.2.1.77). Catalysed by trans-L-3-hydroxyproline dehydratase: l3hypdh (107601901).
1-(1-Alkenyl)-sn-glycero-3-phosphoethanolamine <=> O-1-Alk-1-enyl-2-acyl-sn-glycero-3-phosphoethanolamine. Acyl-CoA + 1-(1-Alkenyl)-sn-glycero-3-phosphoethanolamine <=> CoA + O-1-Alk-1-enyl-2-acyl-sn-glycero-3-phosphoethanolamine (R04413, EC 2.3.1.121). Catalysed by lysophospholipid acyltransferase: lpcat4.
O-1-Alk-1-enyl-2-acyl-sn-glycero-3-phosphoethanolamine <=> 1-Alkyl-2-acylglycerophosphoethanolamine. 1-Alkyl-2-acylglycerophosphoethanolamine + 2 Ferrocytochrome b5 + Oxygen + 2 H+ <=> O-1-Alk-1-enyl-2-acyl-sn-glycero-3-phosphoethanolamine + 2 Ferricytochrome b5 + 2 H2O (R04571, EC 1.14.19.77). Catalysed by plasmanylethanolamine desaturase: peds1a (107549643), 107556313, 107583780, 107594514.
O-1-Alk-1-enyl-2-acyl-sn-glycero-3-phosphoethanolamine <=> 1-Alkenyl-2-acylglycerol. O-1-Alk-1-enyl-2-acyl-sn-glycero-3-phosphoethanolamine + CMP <=> 1-Alkenyl-2-acylglycerol + CDP-ethanolamine (R07384, EC 2.7.8.1). Catalysed by ethanolaminephosphotransferase: 107549067, selenoi; choline/ethanolamine phosphotransferase: 107557199, cept1b, 107598985.
O-1-Alk-1-enyl-2-acyl-sn-glycero-3-phosphoethanolamine <=> 2-Acyl-1-(1-alkenyl)-sn-glycero-3-phosphate. O-1-Alk-1-enyl-2-acyl-sn-glycero-3-phosphoethanolamine + H2O <=> 2-Acyl-1-(1-alkenyl)-sn-glycero-3-phosphate + Ethanolamine (R07385, EC 3.1.4.4). Catalysed by phospholipase D1/2: 107550602, 107586035, pld1b, 107590246, 107596108, 107599219, 107600399; phospholipase D3/4: 107560172, pld3, 107577468, 107602093.
Phosphatidylinositol-3,4,5-trisphosphate <=> 1-Phosphatidyl-D-myo-inositol 4,5-bisphosphate. Phosphatidylinositol-3,4,5-trisphosphate + H2O <=> 1-Phosphatidyl-D-myo-inositol 4,5-bisphosphate + Orthophosphate (R04513, EC 3.1.3.67). Catalysed by phosphatidylinositol-3,4,5-trisphosphate 3-phosphatase and dual-specificity protein phosphatase PTEN: 107553508, ptena, ptenb, 107594163.
Phosphatidylinositol-3,4,5-trisphosphate <=> 1-Phosphatidyl-D-myo-inositol 4,5-bisphosphate. ATP + 1-Phosphatidyl-D-myo-inositol 4,5-bisphosphate <=> ADP + Phosphatidylinositol-3,4,5-trisphosphate (R04545, EC 2.7.1.153). Catalysed by phosphatidylinositol-4,5-bisphosphate 3-kinase catalytic subunit alpha/beta/delta: 107551780, pik3cb (107567258), 107571432, 107571564, pik3ca (107574159), pik3cd (107586517), 107598784; phosphatidylinositol-4,5-bisphosphate 3-kinase catalytic subunit gamma: 107583938, 107590535, 107593445.
D-Galactosyl-N-acetyl-D-galactosaminyl-(N-acetylneuraminyl)-D-galactosyl-D-glucosylceramide <=> N-Acetyl-D-galactosaminyl-(N-acetylneuraminyl)-D-galactosyl-D-glucosylceramide. D-Galactosyl-N-acetyl-D-galactosaminyl-(N-acetylneuraminyl)-D-galactosyl-D-glucosylceramide + H2O <=> N-Acetyl-D-galactosaminyl-(N-acetylneuraminyl)-D-galactosyl-D-glucosylceramide + D-Galactose (R04633, EC 3.2.1.23). Catalysed by beta-galactosidase: glb1.
N-Acetyl-D-galactosaminyl-(N-acetylneuraminyl)-D-galactosyl-D-glucosylceramide <=> GM3. N-Acetyl-D-galactosaminyl-(N-acetylneuraminyl)-D-galactosyl-D-glucosylceramide + H2O <=> GM3 + N-Acetyl-D-galactosamine (R04586, EC 3.2.1.52). Catalysed by hexosaminidase: hexb, 107595259.
GM3 <=> Lactosylceramide. Lactosylceramide + N-Acetylneuraminate <=> GM3 + H2O (R03491, EC 3.2.1.18). Catalysed by sialidase-1: 107578270, neu1, 107595619; sialidase-2/3/4: 107548159, neu4, 107573856, 107575535, 107579477.
21-Deoxycortisol <=> 11beta-Hydroxyprogesterone. 21-Deoxycortisol + [Oxidized NADPH---hemoprotein reductase] + H2O <=> 11beta-Hydroxyprogesterone + [Reduced NADPH---hemoprotein reductase] + Oxygen (R04852, EC 1.14.14.19). Catalysed by steroid 17alpha-monooxygenase / 17alpha-hydroxyprogesterone deacetylase: cyp17a2, 107588661.
5-Hydroxyindoleacetaldehyde <=> 5-Hydroxyindoleacetate. 5-Hydroxyindoleacetaldehyde + NAD+ + H2O <=> 5-Hydroxyindoleacetate + H+ + NADH (R04903, EC 1.2.1.3). Catalysed by aldehyde dehydrogenase (NAD+): aldh2, aldh3a2b, 107583027, aldh3a2a, 107587226, 107597555; aldehyde dehydrogenase family 9 member A1: aldh9a1a.1, 107585917, aldh9a1b; aldehyde dehydrogenase family 7 member A1: aldh7a1.
5-Hydroxyindoleacetaldehyde <=> 5-Hydroxyindoleacetate. 5-Hydroxyindoleacetaldehyde + Oxygen + H2O <=> 5-Hydroxyindoleacetate + Hydrogen peroxide (R04904, EC 1.2.3.1). Catalysed by aldehyde oxidase: aox6, aox5.
5-Hydroxykynurenamine <=> 4,6-Dihydroxyquinoline. 5-Hydroxykynurenamine + H2O + Oxygen <=> 4,6-Dihydroxyquinoline + Ammonia + Hydrogen peroxide + H2O (R04908, EC 1.4.3.4). Catalysed by monoamine oxidase: 107553718, maoa, 107595828.
5-Hydroxykynurenamine <=> 5-Hydroxykynurenine. 5-Hydroxykynurenamine + CO2 <=> 5-Hydroxykynurenine (R04909, EC 4.1.1.28). Catalysed by aromatic-L-amino-acid/L-tryptophan decarboxylase: 107551213, 107601670.
Se-Methyl-L-selenocysteine <=> Methaneselenol. Se-Methyl-L-selenocysteine + H2O <=> Pyruvate + Ammonia + Methaneselenol (R09366, EC 4.4.1.1, 4.4.1.13). Catalysed by kynurenine---oxoglutarate transaminase / cysteine-S-conjugate beta-lyase / glutamine---phenylpyruvate transaminase: 107587404, ccbl2, kyat1; cystathionine gamma-lyase: 107582733, 107585162, 107585163.
L-Selenocystathionine <=> Selenohomocysteine. L-Selenocystathionine + H2O <=> Selenohomocysteine + Ammonia + Pyruvate (R04941, EC 4.4.1.13). Catalysed by kynurenine---oxoglutarate transaminase / cysteine-S-conjugate beta-lyase / glutamine---phenylpyruvate transaminase: 107587404, ccbl2, kyat1.
Selenohomocysteine <=> L-Selenomethionine. Selenohomocysteine + 5-Methyltetrahydropteroyltri-L-glutamate <=> L-Selenomethionine + Tetrahydropteroyltri-L-glutamate (R09365, EC 2.1.1.13). Catalysed by 5-methyltetrahydrofolate--homocysteine methyltransferase: mtr.
L-Selenomethionine <=> Methaneselenol. L-Selenomethionine + H2O <=> Methaneselenol + Ammonia + 2-Oxobutanoate (R04770, EC 4.4.1.1). Catalysed by cystathionine gamma-lyase: 107582733, 107585162, 107585163.
L-Selenomethionine <=> Selenomethionyl-tRNA(Met). ATP + L-Selenomethionine + tRNA(Met) <=> AMP + Diphosphate + Selenomethionyl-tRNA(Met) (R04773, EC 6.1.1.10). Catalysed by methionyl-tRNA synthetase: mars2 (107553336), mars (107558150), mars1 (107566401).
D-Urobilinogen <=> Bilirubin beta-diglucuronide. Bilirubin beta-diglucuronide + 2 H2O + 3 Reduced acceptor <=> D-Urobilinogen + 2 D-Glucuronate + 3 Acceptor (R04979, EC 3.2.1.31). Catalysed by beta-glucuronidase: gusb, 107591494.
GA1 <=> GA2. GA1 + H2O <=> GA2 + D-Galactose (R05112, EC 3.2.1.23). Catalysed by beta-galactosidase: glb1.
GA2 <=> Lactosylceramide. GA2 + H2O <=> Lactosylceramide + N-Acetyl-D-galactosamine (R03492, EC 3.2.1.52). Catalysed by hexosaminidase: hexb, 107595259.
trans-3-Chloroacrylic acid <=> trans-3-Chloroallyl aldehyde. trans-3-Chloroallyl aldehyde + H2O <=> trans-3-Chloroacrylic acid + 2 H+ (R05237, EC 1.2.1.3). Catalysed by aldehyde dehydrogenase (NAD+): aldh2, aldh3a2b, 107583027, aldh3a2a, 107587226, 107597555.
trans-3-Chloroallyl aldehyde <=> trans-3-Chloro-2-propene-1-ol. trans-3-Chloro-2-propene-1-ol + NAD+ <=> trans-3-Chloroallyl aldehyde + NADH + H+ (R05233, EC 1.1.1.1). Catalysed by S-(hydroxymethyl)glutathione dehydrogenase / alcohol dehydrogenase: 107554447, 107556900, 107570448, 107585225, adh5, 107602555, adh5l.
cis-3-Chloroacrylic acid <=> cis-3-Chloroallyl aldehyde. cis-3-Chloroallyl aldehyde + H2O <=> cis-3-Chloroacrylic acid + 2 H+ (R05238, EC 1.2.1.3). Catalysed by aldehyde dehydrogenase (NAD+): aldh2, aldh3a2b, 107583027, aldh3a2a, 107587226, 107597555.
cis-3-Chloroallyl aldehyde <=> cis-3-Chloro-2-propene-1-ol. cis-3-Chloro-2-propene-1-ol + NAD+ <=> cis-3-Chloroallyl aldehyde + NADH + H+ (R05234, EC 1.1.1.1). Catalysed by S-(hydroxymethyl)glutathione dehydrogenase / alcohol dehydrogenase: 107554447, 107556900, 107570448, 107585225, adh5, 107602555, adh5l.
Chloroacetic acid <=> Chloroacetaldehyde. Chloroacetaldehyde + NAD+ + H2O <=> Chloroacetic acid + NADH + H+ (R05286, EC 1.2.1.3). Catalysed by aldehyde dehydrogenase (NAD+): aldh2, aldh3a2b, 107583027, aldh3a2a, 107587226, 107597555.
cis-2-Chloro-4-carboxymethylenebut-2-en-1,4-olide <=> 2-Chloromaleylacetate. cis-2-Chloro-4-carboxymethylenebut-2-en-1,4-olide + H2O <=> 2-Chloromaleylacetate (R05511, EC 3.1.1.45). Catalysed by carboxymethylenebutenolidase: cmbl.
Reduced riboflavin <=> Riboflavin. Reduced riboflavin + NADP+ <=> Riboflavin + NADPH + H+ (R05707, EC 1.5.1.30). Catalysed by biliverdin reductase / flavin reductase: blvrb.
1-Phosphatidyl-1D-myo-inositol 3,5-bisphosphate <=> 1-Phosphatidyl-1D-myo-inositol 3-phosphate. ATP + 1-Phosphatidyl-1D-myo-inositol 3-phosphate <=> ADP + 1-Phosphatidyl-1D-myo-inositol 3,5-bisphosphate (R05802, EC 2.7.1.150). Catalysed by 1-phosphatidylinositol-3-phosphate 5-kinase: 107569979, pikfyve (107595854).
Sialyl-Tn antigen <=> Tn antigen. CMP-N-acetylneuraminate + Tn antigen <=> CMP + Sialyl-Tn antigen (R05911, EC 2.4.3.3). Catalysed by alpha-N-acetylgalactosaminide alpha-2,6-sialyltransferase (sialyltransferase 7A): 107577723, st6galnac1.2, st6galnac1.1.
GT1aalpha <=> GD1a. CMP-N-acetylneuraminate + GD1a <=> CMP + GT1aalpha (R05945). Catalysed by N-acetylgalactosaminide alpha-2,6-sialyltransferase (sialyltransferase 7F): 107585702, 107599370.
GQ1balpha <=> GT1b. CMP-N-acetylneuraminate + GT1b <=> CMP + GQ1balpha (R05951). Catalysed by N-acetylgalactosaminide alpha-2,6-sialyltransferase (sialyltransferase 7F): 107585702, 107599370.
GD1a <=> GM1b. CMP-N-acetylneuraminate + GM1b <=> CMP + GD1a (R05959, EC 2.4.3.7). Catalysed by N-acetylgalactosaminide alpha-2,6-sialyltransferase (sialyltransferase 7C): 107558185, st6galnac3; N-acetylgalactosaminide alpha-2,6-sialyltransferase (sialyltransferase 7D): st6galnac4, 107599397, 107599406; N-acetylgalactosaminide alpha-2,6-sialyltransferase (sialyltransferase 7E): 107550326, 107558179, st6galnac5b (107599835), st6galnac5a (107599846); N-acetylgalactosaminide alpha-2,6-sialyltransferase (sialyltransferase 7F): 107585702, 107599370.
Forssman antigen <=> Globoside. UDP-N-acetyl-D-galactosamine + Globoside <=> UDP + Forssman antigen (R05965, EC 2.4.1.88). Catalysed by globoside alpha-N-acetylgalactosaminyltransferase: 107554410, 107592280, 107592391, 107597221, 107597222, 107599955, 107599982.
Forssman antigen <=> Globoside. H2O + Forssman antigen <=> N-Acetyl-D-galactosamine + Globoside (R05966, EC 3.2.1.49). Catalysed by alpha-N-acetylgalactosaminidase: 107572590, 107577412.
Sialyl-3-paragloboside <=> IV3NeuAc,III3Fuc-nLc4Cer. GDP-L-fucose + Sialyl-3-paragloboside <=> GDP + IV3NeuAc,III3Fuc-nLc4Cer (R06075, EC 2.4.1.-). Catalysed by galactoside alpha-1,3-fucosyltransferase 7: fut7 (107584522), 107599961.
Type IA glycolipid <=> IV2Fuc-Lc4Cer. UDP-N-acetyl-D-galactosamine + IV2Fuc-Lc4Cer <=> UDP + Type IA glycolipid (R06167, EC 2.4.1.40). Catalysed by histo-blood group ABO system transferase: 107569538, 107581033, 107592359.
L-Allothreonine <=> Glycine. L-Allothreonine <=> Glycine + Acetaldehyde (R06171, EC 4.1.2.48). Catalysed by threonine aldolase: 107581676.
Type II A antigen <=> IV2Fuc-nLc4Cer. UDP-N-acetyl-D-galactosamine + IV2Fuc-nLc4Cer <=> UDP + Type II A antigen (R06187, EC 2.4.1.40). Catalysed by histo-blood group ABO system transferase: 107569538, 107581033, 107592359.
Type IIIH glycolipid <=> Type IIIA glycolipid. UDP-N-acetyl-D-galactosamine + Type IIIH glycolipid <=> UDP + Type IIIA glycolipid (R06197, EC 2.4.1.40). Catalysed by histo-blood group ABO system transferase: 107569538, 107581033, 107592359.
20-HETE <=> Arachidonate. Arachidonate + [Reduced NADPH---hemoprotein reductase] + Oxygen <=> 20-HETE + [Oxidized NADPH---hemoprotein reductase] + H2O (R07041, EC 1.14.14.80). Catalysed by long-chain fatty acid omega-monooxygenase: cyp2u1 (107583182), 107594430.
11H-14,15-EETA <=> 15(S)-HPETE. 15(S)-HPETE <=> 11H-14,15-EETA (R07043, EC 1.14.14.1). Catalysed by cytochrome P450 family 2 subfamily J: 107556152, 107556153.
15(S)-HPETE <=> (15S)-15-Hydroxy-5,8,11-cis-13-trans-eicosatetraenoate. 2 Glutathione + 15(S)-HPETE <=> Glutathione disulfide + (15S)-15-Hydroxy-5,8,11-cis-13-trans-eicosatetraenoate + H2O (R07035, EC 1.11.1.12). Catalysed by phospholipid-hydroperoxide glutathione peroxidase: 107552704.
15(S)-HPETE <=> 15H-11,12-EETA (R07042, EC 1.14.14.1). Catalysed by cytochrome P450 family 2 subfamily J: 107556152, 107556153.
15H-11,12-EETA <=> 11,12,15-THETA. 15H-11,12-EETA + H2O <=> 11,12,15-THETA (R07044, EC 1.14.14.1). Catalysed by cytochrome P450 family 2 subfamily J: 107556152, 107556153.
11H-14,15-EETA <=> 11,14,15-THETA. 11H-14,15-EETA + H2O <=> 11,14,15-THETA (R07045, EC 1.14.14.1). Catalysed by cytochrome P450 family 2 subfamily J: 107556152, 107556153.
19(S)-HETE <=> Arachidonate. Arachidonate + [Reduced NADPH---hemoprotein reductase] + Oxygen <=> 19(S)-HETE + [Oxidized NADPH---hemoprotein reductase] + H2O (R07046, EC 1.14.14.1, 1.14.14.80). Catalysed by cytochrome P450 family 2 subfamily J: 107556152, 107556153; long-chain fatty acid omega-monooxygenase: cyp2u1, 107594430.
9(10)-EpOME <=> Linoleate. Linoleate + Oxygen + NADPH + H+ <=> 9(10)-EpOME + NADP+ + H2O (R07055, EC 1.14.14.1). Catalysed by cytochrome P450 family 2 subfamily J: 107556152, 107556153; cytochrome P450 family 3 subfamily A: 107574731, 107575037, 107581712, 107591821.
12(13)-EpOME <=> Linoleate. Linoleate + Oxygen + NADPH + H+ <=> 12(13)-EpOME + NADP+ + H2O (R07056, EC 1.14.14.1). Catalysed by cytochrome P450 family 2 subfamily J: 107556152, 107556153; cytochrome P450 family 3 subfamily A: 107574731, 107575037, 107581712, 107591821.
1-(1-Alkenyl)-sn-glycero-3-phosphoethanolamine <=> O-1-Alk-1-enyl-2-acyl-sn-glycero-3-phosphoethanolamine. O-1-Alk-1-enyl-2-acyl-sn-glycero-3-phosphoethanolamine + H2O <=> 1-(1-Alkenyl)-sn-glycero-3-phosphoethanolamine + Carboxylate (R07379, EC 3.1.1.4). Catalysed by secretory phospholipase A2: 107550943, 107550944, 107551354, 107554411, 107554412, 107557937, pla2g12a, pla2g12b, 107564700, 107568924, 107582608, 107588994, 107592754; phospholipase B1, membrane-associated: 107583542, 107583717; cytosolic phospholipase A2: 107553138, 107553151, 107553182, 107563421, 107563437, 107563438, 107583642, 107583702, 107589895, 107591457, 107591493, 107594671, pla2g4ab, pla2g4c; calcium-independent phospholipase A2: 107559554, 107602675; HRAS-like suppressor 3: 107550865, 107550891, 107577580, 107601479, 107601481.
1-(1-Alkenyl)-sn-glycero-3-phosphoethanolamine <=> 1-(1-Alkenyl)-sn-glycerol. 1-(1-Alkenyl)-sn-glycero-3-phosphoethanolamine + H2O <=> 1-(1-Alkenyl)-sn-glycerol + Ethanolamine phosphate (R07380, EC 3.1.4.-). Catalysed by ectonucleotide pyrophosphatase/phosphodiesterase family member 6: enpp6 (107556833), 107589135.
1-(1-Alkenyl)-sn-glycero-3-phosphoethanolamine <=> 1-(1-Alkenyl)-sn-glycero-3-phosphate. 1-(1-Alkenyl)-sn-glycero-3-phosphoethanolamine + H2O <=> 1-(1-Alkenyl)-sn-glycero-3-phosphate + Ethanolamine (R07388, EC 3.1.4.39). Catalysed by ectonucleotide pyrophosphatase/phosphodiesterase family member 2: 107572588, 107574012, 107574906; lysophospholipase D: 107554273, gdpd3b (107562001), 107568335, 107582593, gdpd3a (107590565).
4-Fluoromuconolactone <=> 2-Maleylacetate. 4-Fluoromuconolactone + H2O <=> 2-Maleylacetate + Hydrofluoric acid (R08121, EC 3.1.1.45). Catalysed by carboxymethylenebutenolidase: cmbl.
9-cis-Retinol <=> 9-cis-Retinal. 9-cis-Retinol + NAD+ <=> 9-cis-Retinal + NADH + H+ (R08382, EC 1.1.1.315). Catalysed by 11-cis-retinol dehydrogenase / 3alpha-hydroxysteroid dehydrogenase: 107573570, 107586996.
9-cis-Retinal <=> 9-cis-Retinoic acid. 9-cis-Retinal + Oxygen + H2O <=> 9-cis-Retinoic acid + Hydrogen peroxide (R08384, EC 1.2.3.1). Catalysed by aldehyde oxidase: aox6, aox5.
9-cis-Retinal <=> 9-cis-Retinoic acid. 9-cis-Retinal + NAD+ + H2O <=> 9-cis-Retinoic acid + NADH + H+ (R08385, EC 1.2.1.36). Catalysed by retinal dehydrogenase: 107553814, aldh1a3, 107585984, 107593009.
9-cis-Retinol <=> 9-cis-Retinal. 9-cis-Retinol + NADP+ <=> 9-cis-Retinal + NADPH + H+ (R08383, EC 1.1.1.-). Catalysed by dehydrogenase/reductase SDR family member 4: 107588148; retinol dehydrogenase 12: 107556114, 107566779, 107576809, 107585486, 107586344, 107588583, 107591613, 107595137, 107595155, 107599658, rdh12l.
Allopregnanolone <=> 5alpha-Pregnane-3alpha,17alpha-diol-20-one. Allopregnanolone + [Reduced NADPH---hemoprotein reductase] + Oxygen <=> 5alpha-Pregnane-3alpha,17alpha-diol-20-one + [Oxidized NADPH---hemoprotein reductase] + H2O (R13213, EC 1.14.14.19). Catalysed by steroid 17alpha-monooxygenase / 17alpha-hydroxyprogesterone deacetylase: cyp17a2, 107588661.
N-Acetyl-D-galactosamine <=> N-Acetyl-alpha-D-galactosamine 1-phosphate. N-Acetyl-D-galactosamine + ATP <=> N-Acetyl-alpha-D-galactosamine 1-phosphate + ADP (R08967, EC 2.7.1.157). Catalysed by N-acetylgalactosamine kinase: 107557993, 107589326.
Links Long-chain acyl-CoA and CoA. Long-chain acyl-CoA + H2O <=> Long-chain fatty acid + CoA (R09450, EC 3.1.2.2). Catalysed by acyl-coenzyme A thioesterase 1/2/4: 107595264; acyl-coenzyme A thioesterase THEM4: them4 (107596683); acyl-coenzyme A thioesterase 7: acot7, 107602443; acyl-coenzyme A thioesterase MBLAC2: mblac2 (107557430).
Prostaglandin F2alpha <=> Prostaglandin H2. Thioredoxin + Prostaglandin H2 <=> Thioredoxin disulfide + Prostaglandin F2alpha (R09506, EC 1.11.1.20). Catalysed by prostamide/prostaglandin F2alpha synthase: prxl2b (107582414), 107592888.
FADH2 <=> FAD. FAD + NADPH + H+ <=> FADH2 + NADP+ (R09520, EC 1.5.1.30). Catalysed by biliverdin reductase / flavin reductase: blvrb.
Phosphatidylinositol-3,4,5-trisphosphate <=> 1-Phosphatidyl-1D-myo-inositol 3,4-bisphosphate. Phosphatidylinositol-3,4,5-trisphosphate + H2O <=> 1-Phosphatidyl-1D-myo-inositol 3,4-bisphosphate + Orthophosphate (R09827, EC 3.1.3.36, 3.1.3.86). Catalysed by inositol polyphosphate 5-phosphatase INPP5B/F: 107550756, 107560181, 107578121, inpp5b; phosphatidylinositol-3,4,5-trisphosphate 5-phosphatase 1: 107552268, 107590654; phosphatidylinositol-3,4,5-trisphosphate 5-phosphatase 2: inppl1b (107550733), inppl1a (107557639), 107561253, 107568462; inositol polyphosphate 5-phosphatase INPP5E: 107552629, 107587653; synaptojanin: 107548820, 107555174.
Leukotriene C4 <=> Leukotriene D4. Leukotriene C4 + H2O <=> Leukotriene D4 + L-Glutamate (R09875, EC 3.4.19.14). Catalysed by gamma-glutamyltranspeptidase / glutathione hydrolase / leukotriene-C4 hydrolase: 107550924, 107550935, 107554400, 107554426, 107558081, 107558123, 107575006, 107575100, 107575681, 107576549, 107577136, 107577948, 107580168, 107602034, ggt1b.
2,3-Epoxymenaquinone <=> Menaquinol. 2,3-Epoxymenaquinone + Gla protein + H2O <=> Menaquinol + Gla protein precursor + CO2 + Oxygen (R09991, EC 4.1.1.90). Catalysed by vitamin K-dependent gamma-carboxylase: 107562573, 107569403.
2,3-Epoxymenaquinone <=> Menaquinone. 2,3-Epoxymenaquinone + Dithiothreitol <=> Menaquinone + Oxidized dithiothreitol + H2O (R09992, EC 1.17.4.4). Catalysed by vitamin-K-epoxide reductase (warfarin-sensitive): 107563435, 107598672.
Linamarin <=> Acetone cyanohydrin. Linamarin + H2O <=> Acetone cyanohydrin + beta-D-Glucose (R10040, EC 3.2.1.21). Catalysed by beta-glucosidase: gba3.
N-Acetylaspartylglutamate <=> N-Acetyl-L-aspartate. ATP + N-Acetyl-L-aspartate + L-Glutamate <=> ADP + Orthophosphate + N-Acetylaspartylglutamate (R10678, EC 6.3.2.41). Catalysed by beta-citrylglutamate/N-acetylaspartylglutamate synthase: 107556480, 107591767.
Very-long-chain (3R)-3-hydroxyacyl-CoA <=> Very-long-chain 3-oxoacyl-CoA. Very-long-chain (3R)-3-hydroxyacyl-CoA + NADP+ <=> Very-long-chain 3-oxoacyl-CoA + NADPH + H+ (R10826, EC 1.1.1.330). Catalysed by 17beta-estradiol 17-dehydrogenase / very-long-chain 3-oxoacyl-CoA reductase: hsd17b12a, 107596111, 107596439, 107598857, hsd17b12b.
